A KEGG organism pathway
Organism: Dokdonia donghaensis (Prokaryotes > Bacteria > Bacteroidota > Dokdonia) (part 1 of 2)
Derived from the reference map by orthology, which does not show that the pathway is active here.

Reaction sequence 1
1) Pyruvate <=> (S)-2-Acetolactate. (S)-2-Acetolactate + CO2 <=> 2 Pyruvate (R00226, EC 2.2.1.6). Catalysed by acetolactate synthase I/II/III large subunit: ilvB (I597_2653); acetolactate synthase I/III small subunit: ilvH (I597_2652).
2) (S)-2-Acetolactate <=> 3-Hydroxy-3-methyl-2-oxobutanoic acid (R05071, EC 1.1.1.86). Catalysed by ketol-acid reductoisomerase: ilvC (I597_2651).
3) 3-Hydroxy-3-methyl-2-oxobutanoic acid <=> (R)-2,3-Dihydroxy-3-methylbutanoate. (R)-2,3-Dihydroxy-3-methylbutanoate + NADP+ <=> 3-Hydroxy-3-methyl-2-oxobutanoic acid + NADPH + H+ (R04440, EC 1.1.1.86). Catalysed by ketol-acid reductoisomerase: ilvC.
Alternative to steps 2-3: (S)-2-Acetolactate => (R)-2,3-Dihydroxy-3-methylbutanoate. (R)-2,3-Dihydroxy-3-methylbutanoate + NADP+ <=> (S)-2-Acetolactate + NADPH + H+ (R04439, EC 1.1.1.86). Catalysed by ketol-acid reductoisomerase: ilvC.
4) (R)-2,3-Dihydroxy-3-methylbutanoate <=> 3-Methyl-2-oxobutanoic acid. (R)-2,3-Dihydroxy-3-methylbutanoate <=> 3-Methyl-2-oxobutanoic acid + H2O (R04441, EC 4.2.1.9). Catalysed by dihydroxy-acid dehydratase: ilvD (I597_2654).
5) 3-Methyl-2-oxobutanoic acid <=> L-Valine. L-Valine + 2-Oxoglutarate <=> 3-Methyl-2-oxobutanoic acid + L-Glutamate (R01214, EC 2.6.1.42). Catalysed by branched-chain amino acid aminotransferase: ilvE (I597_0190), ilvK (I597_1120), dat (I597_2641).
6) New starting compound: 2-Oxobutanoate <=> (S)-2-Aceto-2-hydroxybutanoate. Pyruvate + 2-Oxobutanoate <=> (S)-2-Aceto-2-hydroxybutanoate + CO2 (R08648, EC 2.2.1.6). Catalysed by acetolactate synthase I/II/III large subunit: ilvB; acetolactate synthase I/III small subunit: ilvH.
7) (S)-2-Aceto-2-hydroxybutanoate <=> (R)-3-Hydroxy-3-methyl-2-oxopentanoate (R05069, EC 1.1.1.86). Catalysed by ketol-acid reductoisomerase: ilvC.
8) (R)-3-Hydroxy-3-methyl-2-oxopentanoate <=> (R)-2,3-Dihydroxy-3-methylpentanoate. (R)-2,3-Dihydroxy-3-methylpentanoate + NADP+ <=> (R)-3-Hydroxy-3-methyl-2-oxopentanoate + NADPH + H+ (R05068, EC 1.1.1.86). Catalysed by ketol-acid reductoisomerase: ilvC.
9) (R)-2,3-Dihydroxy-3-methylpentanoate <=> (S)-3-Methyl-2-oxopentanoic acid. (R)-2,3-Dihydroxy-3-methylpentanoate <=> (S)-3-Methyl-2-oxopentanoic acid + H2O (R05070, EC 4.2.1.9). Catalysed by dihydroxy-acid dehydratase: ilvD.
10) (S)-3-Methyl-2-oxopentanoic acid <=> L-Isoleucine. L-Isoleucine + 2-Oxoglutarate <=> (S)-3-Methyl-2-oxopentanoic acid + L-Glutamate (R02199, EC 2.6.1.42). Catalysed by branched-chain amino acid aminotransferase: ilvE, ilvK, dat.

Reaction sequence 2
1) 5-Phospho-alpha-D-ribose 1-diphosphate <=> 1-(5-Phospho-D-ribosyl)-ATP. 1-(5-Phospho-D-ribosyl)-ATP + Diphosphate <=> ATP + 5-Phospho-alpha-D-ribose 1-diphosphate (R01071, EC 2.4.2.17). Catalysed by ATP phosphoribosyltransferase: hisG (I597_1994).
2) 1-(5-Phospho-D-ribosyl)-ATP <=> Phosphoribosyl-AMP. 1-(5-Phospho-D-ribosyl)-ATP + H2O <=> Phosphoribosyl-AMP + Diphosphate (R04035, EC 3.6.1.31). Catalysed by phosphoribosyl-AMP cyclohydrolase / phosphoribosyl-ATP pyrophosphohydrolase: hisE (I597_2302).
3) Phosphoribosyl-AMP <=> 5-(5-Phospho-D-ribosylaminoformimino)-1-(5-phosphoribosyl)-imidazole-4-carboxamide. Phosphoribosyl-AMP + H2O <=> 5-(5-Phospho-D-ribosylaminoformimino)-1-(5-phosphoribosyl)-imidazole-4-carboxamide (R04037, EC 3.5.4.19). Catalysed by phosphoribosyl-AMP cyclohydrolase / phosphoribosyl-ATP pyrophosphohydrolase: hisE.
4) 5-(5-Phospho-D-ribosylaminoformimino)-1-(5-phosphoribosyl)-imidazole-4-carboxamide <=> N-(5'-Phospho-D-1'-ribulosylformimino)-5-amino-1-(5''-phospho-D-ribosyl)-4-imidazolecarboxamide (R04640, EC 5.3.1.16). Catalysed by phosphoribosylformimino-5-aminoimidazole carboxamide ribotide isomerase: hisA (I597_1999).
5) N-(5'-Phospho-D-1'-ribulosylformimino)-5-amino-1-(5''-phospho-D-ribosyl)-4-imidazolecarboxamide <=> D-erythro-1-(Imidazol-4-yl)glycerol 3-phosphate. N-(5'-Phospho-D-1'-ribulosylformimino)-5-amino-1-(5''-phospho-D-ribosyl)-4-imidazolecarboxamide + L-Glutamine <=> D-erythro-1-(Imidazol-4-yl)glycerol 3-phosphate + 1-(5'-Phosphoribosyl)-5-amino-4-imidazolecarboxamide + L-Glutamate (R04558, EC 4.3.2.10). Catalysed by imidazole glycerol-phosphate synthase subunit HisF: hisF (I597_2303); imidazole glycerol-phosphate synthase subunit HisH: hisH (I597_1998).
6) D-erythro-1-(Imidazol-4-yl)glycerol 3-phosphate <=> 3-(Imidazol-4-yl)-2-oxopropyl phosphate. D-erythro-1-(Imidazol-4-yl)glycerol 3-phosphate <=> 3-(Imidazol-4-yl)-2-oxopropyl phosphate + H2O (R03457, EC 4.2.1.19). Catalysed by imidazoleglycerol-phosphate dehydratase / histidinol-phosphatase: hisB (I597_1997).
7) 3-(Imidazol-4-yl)-2-oxopropyl phosphate <=> L-Histidinol phosphate. L-Histidinol phosphate + 2-Oxoglutarate <=> 3-(Imidazol-4-yl)-2-oxopropyl phosphate + L-Glutamate (R03243, EC 2.6.1.9). Catalysed by histidinol-phosphate aminotransferase: hisC (I597_1996).
8) L-Histidinol phosphate <=> L-Histidinol. L-Histidinol phosphate + H2O <=> L-Histidinol + Orthophosphate (R03013, EC 3.1.3.15). Catalysed by imidazoleglycerol-phosphate dehydratase / histidinol-phosphatase: hisB.
9) L-Histidinol <=> L-Histidinal. L-Histidinol + NAD+ <=> L-Histidinal + NADH + H+ (R03012, EC 1.1.1.23). Catalysed by histidinol dehydrogenase: hisD (I597_1995).
10) L-Histidinal <=> L-Histidine. L-Histidinal + H2O + NAD+ <=> L-Histidine + NADH + H+ (R01163, EC 1.1.1.23). Catalysed by histidinol dehydrogenase: hisD.

Reaction sequence 3
1) L-Glutamate <=> L-Glutamyl-tRNA(Glu). tRNA(Glu) + L-Glutamate + ATP <=> L-Glutamyl-tRNA(Glu) + Diphosphate + AMP (R05578, EC 6.1.1.17). Catalysed by glutamyl-tRNA synthetase: gltX (I597_0624).
2) L-Glutamyl-tRNA(Glu) <=> (S)-4-Amino-5-oxopentanoate. L-Glutamyl-tRNA(Glu) + NADPH + H+ <=> (S)-4-Amino-5-oxopentanoate + tRNA(Glu) + NADP+ (R04109, EC 1.2.1.70). Catalysed by glutamyl-tRNA reductase: hemA (I597_0519).
3) (S)-4-Amino-5-oxopentanoate <=> 5-Aminolevulinate. 5-Aminolevulinate <=> (S)-4-Amino-5-oxopentanoate (R02272, EC 5.4.3.8). Catalysed by glutamate-1-semialdehyde 2,1-aminomutase: hemL (I597_1127).
4) 5-Aminolevulinate <=> Porphobilinogen. 2 5-Aminolevulinate <=> Porphobilinogen + 2 H2O (R00036, EC 4.2.1.24). Catalysed by porphobilinogen synthase: hemB (I597_0528).
5) Porphobilinogen <=> Hydroxymethylbilane. 4 Porphobilinogen + H2O <=> Hydroxymethylbilane + 4 Ammonia (R00084, EC 2.5.1.61). Catalysed by hydroxymethylbilane synthase: hemC (I597_0520).
6) Hydroxymethylbilane <=> Uroporphyrinogen III. Hydroxymethylbilane <=> Uroporphyrinogen III + H2O (R03165, EC 4.2.1.75). Catalysed by uroporphyrinogen-III synthase: I597_0521, I597_0946.
7) Uroporphyrinogen III <=> Coproporphyrinogen III. Uroporphyrinogen III <=> Coproporphyrinogen III + 4 CO2 (R03197, EC 4.1.1.37). Catalysed by uroporphyrinogen decarboxylase: hemE (I597_0522).
8) Coproporphyrinogen III <=> Protoporphyrinogen IX. Coproporphyrinogen III + Oxygen <=> Protoporphyrinogen IX + 2 CO2 + 2 H2O (R03220, EC 1.3.3.3). Catalysed by coproporphyrinogen III oxidase: hemF (I597_0526).
9) Protoporphyrinogen IX => Protoporphyrin. Protoporphyrinogen IX + 3 Acceptor <=> Protoporphyrin + 3 Reduced acceptor (R12605, EC 1.3.99.-). Catalysed by protoporphyrinogen IX oxidase: I597_0513.
10) Protoporphyrin <=> Heme. Protoporphyrin + Fe2+ <=> Heme + 2 H+ (R00310, EC 4.98.1.1). Catalysed by protoporphyrin/coproporphyrin ferrochelatase: hemH (I597_0517).

Reaction sequence 4
1) L-Aspartate <=> 4-Phospho-L-aspartate. ATP + L-Aspartate <=> ADP + 4-Phospho-L-aspartate (R00480, EC 2.7.2.4). Catalysed by aspartate kinase: lysC_1 (I597_0445), lysC_2 (I597_0999); bifunctional aspartokinase / homoserine dehydrogenase 1: thrA_2 (I597_2326).
2) 4-Phospho-L-aspartate <=> L-Aspartate 4-semialdehyde. L-Aspartate 4-semialdehyde + Orthophosphate + NADP+ <=> 4-Phospho-L-aspartate + NADPH + H+ (R02291, EC 1.2.1.11). Catalysed by aspartate-semialdehyde dehydrogenase: asd (I597_0768).
3) L-Aspartate 4-semialdehyde <=> (2S,4S)-4-Hydroxy-2,3,4,5-tetrahydrodipicolinate. L-Aspartate 4-semialdehyde + Pyruvate <=> (2S,4S)-4-Hydroxy-2,3,4,5-tetrahydrodipicolinate + H2O (R10147, EC 4.3.3.7). Catalysed by 4-hydroxy-tetrahydrodipicolinate synthase: dapA_2 (I597_2750).
4) (2S,4S)-4-Hydroxy-2,3,4,5-tetrahydrodipicolinate <=> 2,3,4,5-Tetrahydrodipicolinate. 2,3,4,5-Tetrahydrodipicolinate + NAD+ + H2O <=> (2S,4S)-4-Hydroxy-2,3,4,5-tetrahydrodipicolinate + NADH + H+ (R04198, EC 1.17.1.8). Catalysed by 4-hydroxy-tetrahydrodipicolinate reductase: dapB (I597_2784). Alternatively: 2,3,4,5-Tetrahydrodipicolinate + NADP+ + H2O <=> (2S,4S)-4-Hydroxy-2,3,4,5-tetrahydrodipicolinate + NADPH + H+ (R04199, EC 1.17.1.8). Catalysed by 4-hydroxy-tetrahydrodipicolinate reductase: dapB.
5) 2,3,4,5-Tetrahydrodipicolinate <=> LL-2,6-Diaminoheptanedioate. LL-2,6-Diaminoheptanedioate + 2-Oxoglutarate <=> 2,3,4,5-Tetrahydrodipicolinate + L-Glutamate + H2O (R07613, EC 2.6.1.83). Catalysed by LL-diaminopimelate aminotransferase: dapL (I597_2831).
6) LL-2,6-Diaminoheptanedioate <=> meso-2,6-Diaminoheptanedioate (R02735, EC 5.1.1.7). Catalysed by diaminopimelate epimerase: dapF (I597_2524).
7) meso-2,6-Diaminoheptanedioate <=> L-Lysine. meso-2,6-Diaminoheptanedioate <=> L-Lysine + CO2 (R00451, EC 4.1.1.20). Catalysed by diaminopimelate decarboxylase: lysA (I597_2388).

Reaction sequence 5
1) Chorismate <=> Anthranilate. Chorismate + Ammonia <=> Anthranilate + Pyruvate + H2O (R00985, EC 4.1.3.27). Catalysed by anthranilate synthase component I: trpE (I597_1445); anthranilate synthase component II: pabA (I597_1444). Alternatively: Chorismate + L-Glutamine <=> Anthranilate + Pyruvate + L-Glutamate (R00986, EC 4.1.3.27). Catalysed by anthranilate synthase component I: trpE; anthranilate synthase component II: pabA.
2) Anthranilate <=> N-(5-Phospho-D-ribosyl)anthranilate. N-(5-Phospho-D-ribosyl)anthranilate + Diphosphate <=> Anthranilate + 5-Phospho-alpha-D-ribose 1-diphosphate (R01073, EC 2.4.2.18). Catalysed by anthranilate phosphoribosyltransferase: trpD2 (I597_1442).
3) N-(5-Phospho-D-ribosyl)anthranilate <=> 1-(2-Carboxyphenylamino)-1-deoxy-D-ribulose 5-phosphate (R03509, EC 5.3.1.24). Catalysed by phosphoribosylanthranilate isomerase: trpF (I597_1439).
4) 1-(2-Carboxyphenylamino)-1-deoxy-D-ribulose 5-phosphate <=> Indoleglycerol phosphate. 1-(2-Carboxyphenylamino)-1-deoxy-D-ribulose 5-phosphate <=> Indoleglycerol phosphate + CO2 + H2O (R03508, EC 4.1.1.48). Catalysed by indole-3-glycerol phosphate synthase: trpC (I597_1441).
5) Indoleglycerol phosphate <=> L-Tryptophan. L-Serine + Indoleglycerol phosphate <=> L-Tryptophan + D-Glyceraldehyde 3-phosphate + H2O (R02722, EC 4.2.1.20). Catalysed by tryptophan synthase alpha chain: trpA (I597_1436); tryptophan synthase beta chain: trpB (I597_1438).

Reaction sequence 6
1) Acetyl-CoA + Oxaloacetate <=> Citrate. Citrate + CoA <=> Acetyl-CoA + H2O + Oxaloacetate (R00351, EC 2.3.3.1). Catalysed by citrate synthase: gltA2 (I597_1293).
2) Citrate <=> cis-Aconitate. Citrate <=> cis-Aconitate + H2O (R01325, EC 4.2.1.3). Catalysed by aconitate hydratase A / 2-methylisocitrate dehydratase: acn (I597_2293).
3) cis-Aconitate <=> Isocitrate. Isocitrate <=> cis-Aconitate + H2O (R01900, EC 4.2.1.3). Catalysed by aconitate hydratase A / 2-methylisocitrate dehydratase: acn.
4) Isocitrate <=> Glyoxylate. Isocitrate <=> Succinate + Glyoxylate (R00479, EC 4.1.3.1). Catalysed by isocitrate/methylisocitrate lyase: I597_2817.
5) Acetyl-CoA + Glyoxylate <=> (S)-Malate. (S)-Malate + CoA <=> Acetyl-CoA + H2O + Glyoxylate (R00472, EC 2.3.3.9). Catalysed by malate synthase: aceB (I597_2818).
6) (S)-Malate <=> Oxaloacetate. (S)-Malate + NAD+ <=> Oxaloacetate + NADH + H+ (R00342, EC 1.1.1.37). Catalysed by malate dehydrogenase: mdh (I597_1388).

Reaction sequence 7
1) L-Aspartate <=> 4-Phospho-L-aspartate. Reaction R00480 (lysC_1, lysC_2, thrA_2), as in step 1 of reaction sequence 4.
2) 4-Phospho-L-aspartate <=> L-Aspartate 4-semialdehyde. Reaction R02291 (asd), as in step 2 of reaction sequence 4.
3) L-Aspartate 4-semialdehyde <=> L-Homoserine. L-Homoserine + NAD+ <=> L-Aspartate 4-semialdehyde + NADH + H+ (R01773, EC 1.1.1.3). Catalysed by homoserine dehydrogenase: thrA_1 (I597_0218); bifunctional aspartokinase / homoserine dehydrogenase 1: thrA_2. Alternatively: L-Homoserine + NADP+ <=> L-Aspartate 4-semialdehyde + NADPH + H+ (R01775, EC 1.1.1.3). Catalysed by homoserine dehydrogenase: thrA_1; bifunctional aspartokinase / homoserine dehydrogenase 1: thrA_2.
4) L-Homoserine <=> O-Phospho-L-homoserine. ATP + L-Homoserine <=> ADP + O-Phospho-L-homoserine (R01771, EC 2.7.1.39). Catalysed by homoserine kinase: thrB (I597_2327).
5) O-Phospho-L-homoserine <=> L-Threonine. O-Phospho-L-homoserine + H2O <=> L-Threonine + Orthophosphate (R01466, EC 4.2.3.1). Catalysed by threonine synthase: thrC (I597_1772).

Reaction sequence 8 (genes listed for only part of it)
1) Geranylgeranyl diphosphate <=> Prephytoene diphosphate. 2 Geranylgeranyl diphosphate <=> Diphosphate + Prephytoene diphosphate (R02065, EC 2.5.1.32). Catalysed by 15-cis-phytoene synthase: crtB (I597_1409).
2) Prephytoene diphosphate <=> 15-cis-Phytoene. Prephytoene diphosphate <=> Diphosphate + 15-cis-Phytoene (R04218, EC 2.5.1.32). Catalysed by 15-cis-phytoene synthase: crtB.
3) 15-cis-Phytoene <=> 15,9'-dicis-Phytofluene. Reaction R09653. No gene is listed for this step.
4) 15,9'-dicis-Phytofluene <=> 9,15,9'-tricis-zeta-Carotene. Reaction R09654. No gene is listed for this step.
5) 9,15,9'-tricis-zeta-Carotene <=> 9,9'-dicis-zeta-Carotene. Reaction R09655. No gene is listed for this step.
6) 9,9'-dicis-zeta-Carotene <=> 7,9,9'-tricis-Neurosporene. Reaction R09656. No gene is listed for this step.
7) 7,9,9'-tricis-Neurosporene <=> 7,9,7',9'-tetracis-Lycopene. Reaction R09658. No gene is listed for this step.
8) 7,9,7',9'-tetracis-Lycopene <=> Lycopene. Reaction R07512. No gene is listed for this step.
9) From the product of step 2: 15-cis-Phytoene <=> all-trans-Phytofluene. 15-cis-Phytoene + Acceptor <=> all-trans-Phytofluene + Reduced acceptor (R09692, EC 1.3.99.28, 1.3.99.29, 1.3.99.31). Catalysed by phytoene desaturase: carA2 (I597_1410).
10) all-trans-Phytofluene <=> all-trans-zeta-Carotene. all-trans-Phytofluene + Acceptor <=> all-trans-zeta-Carotene + Reduced acceptor (R04787, EC 1.3.99.28, 1.3.99.29, 1.3.99.31). Catalysed by phytoene desaturase: carA2.
11) all-trans-zeta-Carotene <=> all-trans-Neurosporene. all-trans-zeta-Carotene + Reduced acceptor + Oxygen <=> all-trans-Neurosporene + 2 H2O + Acceptor (R04798, EC 1.3.99.26, 1.3.99.28, 1.3.99.31). Catalysed by phytoene desaturase: carA2.
12) all-trans-Neurosporene <=> Lycopene. all-trans-Neurosporene + Reduced acceptor + Oxygen <=> Lycopene + Acceptor + 2 H2O (R04800, EC 1.3.99.26, 1.3.99.31). Catalysed by phytoene desaturase: carA2.

Reaction sequence 9
1) 3-Methyl-2-oxobutanoic acid + Acetyl-CoA <=> alpha-Isopropylmalate. alpha-Isopropylmalate + CoA <=> Acetyl-CoA + 3-Methyl-2-oxobutanoic acid + H2O (R01213, EC 2.3.3.13). Catalysed by 2-isopropylmalate synthase: leuA (I597_1169).
2) alpha-Isopropylmalate <=> (2R,3S)-3-Isopropylmalate. alpha-Isopropylmalate <=> 2-Isopropylmaleate + H2O (R03968, EC 4.2.1.33). Catalysed by 3-isopropylmalate/(R)-2-methylmalate dehydratase large subunit: leuC (I597_1168); 3-isopropylmalate/(R)-2-methylmalate dehydratase small subunit: leuD (I597_1167). Then: (2R,3S)-3-Isopropylmalate <=> 2-Isopropylmaleate + H2O (R04001, EC 4.2.1.33). Catalysed by 3-isopropylmalate/(R)-2-methylmalate dehydratase large subunit: leuC; 3-isopropylmalate/(R)-2-methylmalate dehydratase small subunit: leuD.
3) (2R,3S)-3-Isopropylmalate => 4-Methyl-2-oxopentanoate. (2R,3S)-3-Isopropylmalate + NAD+ <=> (2S)-2-Isopropyl-3-oxosuccinate + NADH + H+ (R04426, EC 1.1.1.85). Catalysed by 3-isopropylmalate dehydrogenase: leuB (I597_1166). Then: 4-Methyl-2-oxopentanoate + CO2 <=> (2S)-2-Isopropyl-3-oxosuccinate (R01652). Non-enzymatic.

Reaction sequence 10
1) D-Glucose 1-phosphate <=> dTDP-glucose. dTTP + D-Glucose 1-phosphate <=> Diphosphate + dTDP-glucose (R02328, EC 2.7.7.24). Catalysed by glucose-1-phosphate thymidylyltransferase: glmU (I597_0685), rmlA2 (I597_2194).
2) dTDP-glucose <=> dTDP-4-oxo-6-deoxy-D-glucose. dTDP-glucose <=> dTDP-4-oxo-6-deoxy-D-glucose + H2O (R06513, EC 4.2.1.46). Catalysed by dTDP-glucose 4,6-dehydratase: I597_0650, rfbB (I597_2195).
3) dTDP-4-oxo-6-deoxy-D-glucose <=> dTDP-4-dehydro-beta-L-rhamnose (R06514, EC 5.1.3.13). Catalysed by dTDP-4-dehydrorhamnose 3,5-epimerase: rmlC (I597_2193).
4) dTDP-4-dehydro-beta-L-rhamnose <=> dTDP-L-rhamnose. dTDP-L-rhamnose + NADP+ <=> dTDP-4-dehydro-beta-L-rhamnose + NADPH + H+ (R02777, EC 1.1.1.133). Catalysed by dTDP-4-dehydrorhamnose reductase: rmlD (I597_2192).

Reaction sequence 11
1) Lycopene <=> gamma-Carotene (R05341, EC 5.5.1.19). Catalysed by lycopene beta-cyclase: I597_0502.
2) gamma-Carotene <=> beta-Carotene (R03824, EC 5.5.1.19). Catalysed by lycopene beta-cyclase: I597_0502.
3) beta-Carotene <=> beta-Cryptoxanthin. beta-Carotene + 2 Reduced ferredoxin + H+ + Oxygen <=> beta-Cryptoxanthin + 2 Oxidized ferredoxin + H2O (R07558, EC 1.14.15.24). Catalysed by beta-carotene 3-hydroxylase: I597_1408.
4) beta-Cryptoxanthin <=> Zeaxanthin. beta-Cryptoxanthin + 2 Reduced ferredoxin + H+ + Oxygen <=> Zeaxanthin + 2 Oxidized ferredoxin + H2O (R07559, EC 1.14.15.24). Catalysed by beta-carotene 3-hydroxylase: I597_1408.

Reaction sequence 12
1) Dimethylallyl diphosphate + Isopentenyl diphosphate <=> Geranyl diphosphate. Dimethylallyl diphosphate + Isopentenyl diphosphate <=> Diphosphate + Geranyl diphosphate (R01658, EC 2.5.1.1). Catalysed by geranylgeranyl diphosphate synthase, type II: I597_0280.
2) Geranyl diphosphate + Isopentenyl diphosphate <=> trans,trans-Farnesyl diphosphate. Geranyl diphosphate + Isopentenyl diphosphate <=> Diphosphate + trans,trans-Farnesyl diphosphate (R02003, EC 2.5.1.10). Catalysed by geranylgeranyl diphosphate synthase, type II: I597_0280.
3) trans,trans-Farnesyl diphosphate + Isopentenyl diphosphate <=> Geranylgeranyl diphosphate. trans,trans-Farnesyl diphosphate + Isopentenyl diphosphate <=> Diphosphate + Geranylgeranyl diphosphate (R02061, EC 2.5.1.29). Catalysed by geranylgeranyl diphosphate synthase, type II: I597_0280.

Reaction sequence 13 (genes listed for only part of it)
1) GTP <=> 2,5-Diamino-6-(5-phospho-D-ribosylamino)pyrimidin-4(3H)-one. GTP + 4 H2O <=> Formate + 2,5-Diamino-6-(5-phospho-D-ribosylamino)pyrimidin-4(3H)-one + 2 Orthophosphate (R00425, EC 3.5.4.25). Catalysed by GTP cyclohydrolase II: ribA (I597_0383); 3,4-dihydroxy 2-butanone 4-phosphate synthase / GTP cyclohydrolase II: ribBA (I597_2570).
2) 2,5-Diamino-6-(5-phospho-D-ribosylamino)pyrimidin-4(3H)-one <=> 5-Amino-6-(5'-phosphoribosylamino)uracil. 2,5-Diamino-6-(5-phospho-D-ribosylamino)pyrimidin-4(3H)-one + H2O <=> 5-Amino-6-(5'-phosphoribosylamino)uracil + Ammonia (R03459, EC 3.5.4.26). Catalysed by diaminohydroxyphosphoribosylaminopyrimidine deaminase / 5-amino-6-(5-phosphoribosylamino)uracil reductase: ribD (I597_2760).
3) 5-Amino-6-(5'-phosphoribosylamino)uracil <=> 5-Amino-6-(5'-phospho-D-ribitylamino)uracil. 5-Amino-6-(5'-phospho-D-ribitylamino)uracil + NADP+ <=> 5-Amino-6-(5'-phosphoribosylamino)uracil + NADPH + H+ (R03458, EC 1.1.1.193). Catalysed by diaminohydroxyphosphoribosylaminopyrimidine deaminase / 5-amino-6-(5-phosphoribosylamino)uracil reductase: ribD.
4) 5-Amino-6-(5'-phospho-D-ribitylamino)uracil <=> 5-Amino-6-(1-D-ribitylamino)uracil. Reaction R07280. No gene is listed for this step.
5) New starting compound: D-Ribulose 5-phosphate <=> L-3,4-Dihydroxybutan-2-one 4-phosphate. D-Ribulose 5-phosphate <=> L-3,4-Dihydroxybutan-2-one 4-phosphate + Formate (R07281, EC 4.1.99.12). Catalysed by 3,4-dihydroxy 2-butanone 4-phosphate synthase / GTP cyclohydrolase II: ribBA.
6) 5-Amino-6-(1-D-ribitylamino)uracil + L-3,4-Dihydroxybutan-2-one 4-phosphate <=> 6,7-Dimethyl-8-(D-ribityl)lumazine. 5-Amino-6-(1-D-ribitylamino)uracil + L-3,4-Dihydroxybutan-2-one 4-phosphate <=> 6,7-Dimethyl-8-(D-ribityl)lumazine + 2 H2O + Orthophosphate (R04457, EC 2.5.1.78). Catalysed by 6,7-dimethyl-8-ribityllumazine synthase: ribH (I597_2792).
7) 6,7-Dimethyl-8-(D-ribityl)lumazine <=> Riboflavin. 2 6,7-Dimethyl-8-(D-ribityl)lumazine <=> Riboflavin + 5-Amino-6-(1-D-ribitylamino)uracil (R00066, EC 2.5.1.9). Catalysed by riboflavin synthase: ribE (I597_0142).
8) Riboflavin <=> FMN. ATP + Riboflavin <=> ADP + FMN (R00549, EC 2.7.1.26). Catalysed by riboflavin kinase / FMN adenylyltransferase: ribF (I597_0467).
9) FMN <=> FAD. ATP + FMN <=> Diphosphate + FAD (R00161, EC 2.7.7.2). Catalysed by riboflavin kinase / FMN adenylyltransferase: ribF.

Reaction sequence 14 (genes listed for only part of it)
1) Chorismate <=> Isochorismate (R01717, EC 5.4.4.2). Catalysed by isochorismate synthase: dhbC (I597_1591).
2) Isochorismate <=> 2-Succinyl-5-enolpyruvyl-6-hydroxy-3-cyclohexene-1-carboxylate. Isochorismate + 2-Oxoglutarate <=> 2-Succinyl-5-enolpyruvyl-6-hydroxy-3-cyclohexene-1-carboxylate + CO2 (R08165, EC 2.2.1.9). Catalysed by 2-succinyl-5-enolpyruvyl-6-hydroxy-3-cyclohexene-1-carboxylate synthase: menD (I597_1592).
3) 2-Succinyl-5-enolpyruvyl-6-hydroxy-3-cyclohexene-1-carboxylate <=> (1R,6R)-6-Hydroxy-2-succinylcyclohexa-2,4-diene-1-carboxylate. Reaction R08166. No gene is listed for this step.
4) (1R,6R)-6-Hydroxy-2-succinylcyclohexa-2,4-diene-1-carboxylate <=> 2-Succinylbenzoate. 2-Succinylbenzoate + H2O <=> (1R,6R)-6-Hydroxy-2-succinylcyclohexa-2,4-diene-1-carboxylate (R04031, EC 4.2.1.113). Catalysed by o-succinylbenzoate synthase: ykfB (I597_2639).
5) 2-Succinylbenzoate <=> 2-Succinylbenzoyl-CoA. ATP + 2-Succinylbenzoate + CoA <=> AMP + Diphosphate + 2-Succinylbenzoyl-CoA (R04030, EC 6.2.1.26). Catalysed by o-succinylbenzoate---CoA ligase: menE (I597_2637).
6) 2-Succinylbenzoyl-CoA <=> 1,4-Dihydroxy-2-naphthoyl-CoA. 2-Succinylbenzoyl-CoA <=> 1,4-Dihydroxy-2-naphthoyl-CoA + H2O (R07263, EC 4.1.3.36). Catalysed by naphthoate synthase: menB (I597_1596).
7) 1,4-Dihydroxy-2-naphthoyl-CoA <=> 1,4-Dihydroxy-2-naphthoate. 1,4-Dihydroxy-2-naphthoyl-CoA + H2O <=> 1,4-Dihydroxy-2-naphthoate + CoA (R07262, EC 3.1.2.28). Catalysed by 1,4-dihydroxy-2-naphthoyl-CoA hydrolase: I597_1590.
8) 1,4-Dihydroxy-2-naphthoate + all-trans-Polyprenyl diphosphate <=> Demethylmenaquinol. all-trans-Polyprenyl diphosphate + 1,4-Dihydroxy-2-naphthoate <=> Demethylmenaquinol + Diphosphate + CO2 (R10757, EC 2.5.1.74). Catalysed by 1,4-dihydroxy-2-naphthoate polyprenyltransferase: menA (I597_1638).
9) Demethylmenaquinol <=> Menaquinol. Demethylmenaquinol + S-Adenosyl-L-methionine <=> Menaquinol + S-Adenosyl-L-homocysteine (R09736, EC 2.1.1.163). Catalysed by demethylmenaquinone methyltransferase / 2-methoxy-6-polyprenyl-1,4-benzoquinol methylase: ubiE (I597_2805).

Reaction sequence 15 (genes listed for only part of it)
1) Phosphoenolpyruvate + D-Erythrose 4-phosphate <=> 2-Dehydro-3-deoxy-D-arabino-heptonate 7-phosphate. Reaction R01826. No gene is listed for this step.
2) 2-Dehydro-3-deoxy-D-arabino-heptonate 7-phosphate <=> 3-Dehydroquinate. 2-Dehydro-3-deoxy-D-arabino-heptonate 7-phosphate <=> 3-Dehydroquinate + Orthophosphate (R03083, EC 4.2.3.4). Catalysed by 3-dehydroquinate synthase: aroB (I597_1744).
3) 3-Dehydroquinate <=> 3-Dehydroshikimate. 3-Dehydroquinate <=> 3-Dehydroshikimate + H2O (R03084, EC 4.2.1.10). Catalysed by 3-dehydroquinate dehydratase II: aroQ (I597_2631).
4) 3-Dehydroshikimate <=> Shikimate. Reaction R02413. No gene is listed for this step.
5) Shikimate <=> Shikimate 3-phosphate. ATP + Shikimate <=> ADP + Shikimate 3-phosphate (R02412, EC 2.7.1.71). Catalysed by shikimate kinase: aroK (I597_1415).
6) Shikimate 3-phosphate <=> 5-O-(1-Carboxyvinyl)-3-phosphoshikimate. Phosphoenolpyruvate + Shikimate 3-phosphate <=> Orthophosphate + 5-O-(1-Carboxyvinyl)-3-phosphoshikimate (R03460, EC 2.5.1.19). Catalysed by 3-phosphoshikimate 1-carboxyvinyltransferase: aroA (I597_2821).
7) 5-O-(1-Carboxyvinyl)-3-phosphoshikimate <=> Chorismate. 5-O-(1-Carboxyvinyl)-3-phosphoshikimate <=> Chorismate + Orthophosphate (R01714, EC 4.2.3.5). Catalysed by chorismate synthase: aroC (I597_2433).

Reaction sequence 16 (genes listed for only part of it)
1) L-Valine <=> 3-Methyl-2-oxobutanoic acid. Reaction R01214 (ilvE, ilvK, dat), as in step 5 of reaction sequence 1.
2) 3-Methyl-2-oxobutanoic acid <=> 2-Dehydropantoate. 5,10-Methylenetetrahydrofolate + 3-Methyl-2-oxobutanoic acid + H2O <=> Tetrahydrofolate + 2-Dehydropantoate (R01226, EC 2.1.2.11). Catalysed by 3-methyl-2-oxobutanoate hydroxymethyltransferase: panB (I597_1173).
3) 2-Dehydropantoate <=> (R)-Pantoate. Reaction R02472. No gene is listed for this step.
4) New starting compound: L-Aspartate <=> beta-Alanine. L-Aspartate <=> beta-Alanine + CO2 (R00489, EC 4.1.1.11). Catalysed by aspartate 1-decarboxylase: panD (I597_0406).
5) (R)-Pantoate + beta-Alanine <=> Pantothenate. ATP + (R)-Pantoate + beta-Alanine <=> AMP + Diphosphate + Pantothenate (R02473, EC 6.3.2.1). Catalysed by pantoate--beta-alanine ligase: panC (I597_0405).

Reaction sequence 17 (genes listed for only part of it)
1) Acetyl-CoA <=> Acetoacetyl-CoA. 2 Acetyl-CoA <=> CoA + Acetoacetyl-CoA (R00238, EC 2.3.1.16, 2.3.1.9). Catalysed by acetyl-CoA C-acetyltransferase: I597_2091; acetyl-CoA acyltransferase: fadA (I597_2233).
2) Acetoacetyl-CoA + Acetyl-CoA <=> (S)-3-Hydroxy-3-methylglutaryl-CoA. Reaction R01978. No gene is listed for this step.
3) (S)-3-Hydroxy-3-methylglutaryl-CoA <=> (R)-Mevalonate. Reaction R02082. No gene is listed for this step.
4) (R)-Mevalonate <=> (R)-5-Phosphomevalonate. ATP + (R)-Mevalonate <=> ADP + (R)-5-Phosphomevalonate (R02245, EC 2.7.1.36). Catalysed by mevalonate kinase: I597_0938.
5) (R)-5-Phosphomevalonate <=> (R)-5-Diphosphomevalonate. Reaction R03245. No gene is listed for this step.
6) (R)-5-Diphosphomevalonate <=> Isopentenyl diphosphate. ATP + (R)-5-Diphosphomevalonate <=> ADP + Orthophosphate + Isopentenyl diphosphate + CO2 (R01121, EC 4.1.1.33). Catalysed by diphosphomevalonate decarboxylase: I597_0937.
7) Isopentenyl diphosphate <=> Dimethylallyl diphosphate (R01123, EC 5.3.3.2). Catalysed by isopentenyl-diphosphate Delta-isomerase: idi (I597_1756).

Reaction sequence 18 (genes listed for only part of it)
1) Ammonia <=> L-Glutamine. ATP + L-Glutamate + Ammonia <=> ADP + Orthophosphate + L-Glutamine (R00253, EC 6.3.1.2). Catalysed by glutamine synthetase: glnA (I597_2491), glnII (I597_2492).
2) L-Glutamine <=> Carbamoyl phosphate. 2 ATP + L-Glutamine + HCO3- + H2O <=> 2 ADP + Orthophosphate + L-Glutamate + Carbamoyl phosphate (R00575, EC 6.3.5.5). Catalysed by carbamoyl-phosphate synthase large subunit: carB (I597_2375); carbamoyl-phosphate synthase small subunit: carA (I597_1291).
3) Carbamoyl phosphate <=> L-Citrulline. Reaction R01398. No gene is listed for this step.
4) L-Citrulline <=> N-(L-Arginino)succinate. ATP + L-Citrulline + L-Aspartate <=> AMP + Diphosphate + N-(L-Arginino)succinate (R01954, EC 6.3.4.5). Catalysed by argininosuccinate synthase: argG (I597_1156).
5) N-(L-Arginino)succinate <=> L-Arginine. N-(L-Arginino)succinate <=> Fumarate + L-Arginine (R01086, EC 4.3.2.1). Catalysed by argininosuccinate lyase: argH (I597_1163).
6) L-Arginine <=> CO2 + Ammonia. Reaction R13308. No gene is listed for this step.

Reaction sequence 19
1) Chorismate <=> Prephenate (R01715, EC 5.4.99.5). Catalysed by chorismate mutase: aroF (I597_2829).
2) Prephenate <=> Phenylpyruvate. Prephenate <=> Phenylpyruvate + H2O + CO2 (R01373, EC 4.2.1.51). Catalysed by prephenate dehydratase: pheA (I597_2832).
3) Phenylpyruvate <=> L-Phenylalanine. L-Phenylalanine + 2-Oxoglutarate <=> Phenylpyruvate + L-Glutamate (R00694, EC 2.6.1.1, 2.6.1.9). Catalysed by aspartate aminotransferase: I597_1301, aspC (I597_2873); histidinol-phosphate aminotransferase: hisC.

Reaction sequence 20 (genes listed for only part of it)
1) D-Glucose 1-phosphate <=> ADP-glucose. ATP + D-Glucose 1-phosphate <=> Diphosphate + ADP-glucose (R00948, EC 2.7.7.27). Catalysed by glucose-1-phosphate adenylyltransferase: glgC (I597_2626).
2) ADP-glucose <=> Amylose. ADP-glucose + Amylose <=> ADP + Amylose (R02421, EC 2.4.1.21). Catalysed by starch synthase: glgA_1 (I597_0404), glgA_2 (I597_2627).
3) Amylose <=> Starch (R02110, EC 2.4.1.18). Catalysed by 1,4-alpha-glucan branching enzyme: glgB (I597_2625).
4) Starch <=> Maltodextrin. Reaction R11261. No gene is listed for this step.
5) Maltodextrin <=> 1-alpha-D-[(1->4)-alpha-D-Glucosyl](n-1)-alpha-D-glucopyranoside. Reaction R01824. No gene is listed for this step.
6) 1-alpha-D-[(1->4)-alpha-D-Glucosyl](n-1)-alpha-D-glucopyranoside <=> alpha,alpha-Trehalose. Reaction R11256. No gene is listed for this step.

Reaction sequence 21 (genes listed for only part of it)
1) Lycopene <=> delta-Carotene. Reaction R06963. No gene is listed for this step.
2) delta-Carotene <=> alpha-Carotene (R06962, EC 5.5.1.19). Catalysed by lycopene beta-cyclase: I597_0502.
3) alpha-Carotene <=> Zeinoxanthin. alpha-Carotene + 2 Reduced ferredoxin + H+ + Oxygen <=> Zeinoxanthin + 2 Oxidized ferredoxin + H2O (R07530, EC 1.14.15.24). Catalysed by beta-carotene 3-hydroxylase: I597_1408.
4) Zeinoxanthin <=> Lutein. Reaction R07531. No gene is listed for this step.

Further reactions
7,9,12-Octaketide intermediate 3 <=> Octaketide bicyclic intermediate. 7,9,12-Octaketide intermediate 3 <=> Octaketide bicyclic intermediate + H2O (R09305, EC 4.-.-.-). Catalysed by cyclase: cphA (I597_1068).
3-Oxo-OPC8-CoA <=> OPC6-CoA. OPC6-CoA + Acetyl-CoA <=> CoA + 3-Oxo-OPC8-CoA (R07891, EC 2.3.1.16). Catalysed by acetyl-CoA acyltransferase: fadA.
3-Oxo-OPC6-CoA <=> OPC4-CoA. OPC4-CoA + Acetyl-CoA <=> CoA + 3-Oxo-OPC6-CoA (R07895, EC 2.3.1.16). Catalysed by acetyl-CoA acyltransferase: fadA.
3-Oxo-OPC4-CoA <=> (+)-7-Isojasmonic acid CoA. (+)-7-Isojasmonic acid CoA + Acetyl-CoA <=> CoA + 3-Oxo-OPC4-CoA (R07899, EC 2.3.1.16). Catalysed by acetyl-CoA acyltransferase: fadA.
(S)-3-Hydroxy-3-methylglutaryl-CoA <=> (R)-Mevalonate. (R)-Mevalonate + CoA + 2 NAD+ <=> (S)-3-Hydroxy-3-methylglutaryl-CoA + 2 NADH + 2 H+ (R02081, EC 1.1.1.88). Catalysed by hydroxymethylglutaryl-CoA reductase: mvaA (I597_0094).
Glyoxylate + L-Glutamate <=> 2-Oxoglutarate + Glycine. Glycine + 2-Oxoglutarate <=> Glyoxylate + L-Glutamate (R00372, EC 2.6.1.44). Catalysed by alanine-glyoxylate transaminase / serine-glyoxylate transaminase / serine-pyruvate transaminase: I597_2816.
Glycine <=> L-Serine. 5,10-Methylenetetrahydrofolate + Glycine + H2O <=> Tetrahydrofolate + L-Serine (R00945, EC 2.1.2.1). Catalysed by glycine hydroxymethyltransferase: glyA (I597_1884).
L-Serine + Glyoxylate <=> Hydroxypyruvate + Glycine (R00588, EC 2.6.1.45). Catalysed by alanine-glyoxylate transaminase / serine-glyoxylate transaminase / serine-pyruvate transaminase: I597_2816.
Glycine <=> Ammonia. Glycine + Tetrahydrofolate + NAD+ <=> 5,10-Methylenetetrahydrofolate + Ammonia + CO2 + NADH + H+ (R01221, EC 1.4.1.27). Catalysed by glycine cleavage system P protein (glycine dehydrogenase): gcvP (I597_1207); dihydrolipoyl dehydrogenase: lpd3 (I597_1660), lpdC (I597_2630); glycine cleavage system T protein (aminomethyltransferase): gcvT (I597_1770); glycine cleavage system H protein: gcvH (I597_1061).
2-Methoxy-6-all-trans-polyprenyl-1,4-benzoquinol <=> 5-Methoxy-2-methyl-3-(all-trans-polyprenyl)benzene-1,4-diol. S-Adenosyl-L-methionine + 2-Methoxy-6-all-trans-polyprenyl-1,4-benzoquinol <=> S-Adenosyl-L-homocysteine + 5-Methoxy-2-methyl-3-(all-trans-polyprenyl)benzene-1,4-diol (R09737, EC 2.1.1.201). Catalysed by demethylmenaquinone methyltransferase / 2-methoxy-6-polyprenyl-1,4-benzoquinol methylase: ubiE.
D-Fructose 6-phosphate <=> D-Mannose 6-phosphate. D-Mannose 6-phosphate <=> D-Fructose 6-phosphate (R00772, EC 5.3.1.8). Catalysed by mannose-6-phosphate isomerase: gmuF (I597_1031), yvyI_1 (I597_1867), yvyI_2 (I597_1868).
D-Mannose 6-phosphate <=> D-Mannose 1-phosphate (R01818, EC 5.4.2.8). Catalysed by phosphomannomutase: algC (I597_2221).

The pathway described above: Biosynthesis of secondary metabolites - Dokdonia donghaensis
KEGG pathway ddo01110
Class: Pathway map
